One subsystem of Prevotella_bergensis_DSM_17361_SEED_model (Waschina/gapseqEval), a genome-scale metabolic model of Hallella bergensis DSM 17361: 6 reactions and 8 genes.
The model file names no subsystems; reactions are grouped by the subsystem or pathway that their identifiers have in BiGG, VMH, KEGG or MetaCyc, so a group may be only a fragment of its pathway.

reaction | equation | compartment | EC | gene rule | PMID
Thiamin hydrolase | H2O + Thiamin -> H+ + Toxopyrimidine + 4-Methyl-5--2-hydroxyethyl-thiazole | cytosol_0 | 3.5.99.2 | fig|585502.3.peg.1076 or fig|585502.3.peg.1177 or fig|585502.3.peg.1178 | -
ATP:4-amino-5-hydroxymethyl-2-methylpyrimidine 5-phosphotransferase | ATP + Toxopyrimidine <-> ADP + H+ + 4-Amino-5-phosphomethyl-2-methylpyrimidine | cytosol_0 | 2.7.1.49 | fig|585502.3.peg.1424 or fig|585502.3.peg.1507 | -
ATP:4-amino-2-methyl-5-phosphomethylpyrimidine phosphotransferase | ATP + H+ + 4-Amino-5-phosphomethyl-2-methylpyrimidine <-> ADP + 4-Amino-2-methyl-5-diphosphomethylpyrimidine | cytosol_0 | 2.7.4.7 | fig|585502.3.peg.1424 or fig|585502.3.peg.1507 | -
2 methyl 4 amino 5 hydroxymethylpyrimidine diphosphate 4 methyl 5 2 phosphoethyl thiazole 2 methyl 4 aminopyridine 5 methenyltransferase | 4-Methyl-5--2-phosphoethyl-thiazole + 4-Amino-2-methyl-5-diphosphomethylpyrimidine <-> PPi + Thiamine phosphate | cytosol_0 | 2.5.1.3 | fig|585502.3.peg.1421 | -
ATP:thiamin-phosphate phosphotransferase | ATP + H+ + Thiamine phosphate <-> ADP + TPP | cytosol_0 | 2.7.4.16 | fig|585502.3.peg.648 | -
1-Deoxy-D-xylulose-5-phosphate pyruvate-lyase (carboxylating) | Pyruvate + H+ + Glyceraldehyde3-phosphate -> CO2 + 1-deoxy-D-xylulose5-phosphate | cytosol_0 | 2.2.1.7 | fig|585502.3.peg.354 | -

Subsystem: Thiamine metabolism